Pathway: Metabolic pathways - Cygnus atratus (black swan) (part 7 of 13)
KEGG pathway cata01100
Organism: Cygnus atratus (black swan) (Eukaryotes > Animals > Birds > Anseriformes)
Genes are placed on KEGG's reference pathway by orthology. The organism may not use every step.

Further reactions:
* 3-Aminopropanal <=> beta-Alanine. 3-Aminopropanal + NAD+ + H2O <=> beta-Alanine + NADH + H+ (R00904, EC 1.2.1.3, 1.2.1.5). Catalysed by aldehyde dehydrogenase (NAD+): 118255013, 118255053, 118255135, ALDH2; aldehyde dehydrogenase (NAD(P)+): 118244692, 118244693; aldehyde dehydrogenase family 9 member A1: ALDH9A1; aldehyde dehydrogenase family 7 member A1: ALDH7A1.
* dTDP-glucose <=> dTDP-4-oxo-6-deoxy-D-glucose. dTDP-glucose <=> dTDP-4-oxo-6-deoxy-D-glucose + H2O (R06513, EC 4.2.1.46). Catalysed by dTDP-glucose 4,6-dehydratase: TGDS (118257190).
* N-Acetyl-alpha-D-galactosamine 1-phosphate <=> UDP-N-acetyl-D-galactosamine. UTP + N-Acetyl-alpha-D-galactosamine 1-phosphate <=> Diphosphate + UDP-N-acetyl-D-galactosamine (R10183, EC 2.7.7.83). Catalysed by UDP-N-acetylglucosamine/UDP-N-acetylgalactosamine diphosphorylase: UAP1, UAP1L1.
* Progesterone <=> 11-Deoxycorticosterone. Progesterone + [Reduced NADPH---hemoprotein reductase] + Oxygen <=> 11-Deoxycorticosterone + [Oxidized NADPH---hemoprotein reductase] + H2O (R02213, EC 1.14.14.16). Catalysed by steroid 21-monooxygenase: 118260326.
* Glycerone <=> Glycerone phosphate. ATP + Glycerone <=> ADP + Glycerone phosphate (R01011, EC 2.7.1.29). Catalysed by triose/dihydroxyacetone kinase / FAD-AMP lyase (cyclizing): TKFC (118244690).
* L-Arginine <=> Agmatine. L-Arginine <=> Agmatine + CO2 (R00566, EC 4.1.1.19). Catalysed by arginine decarboxylase: AZIN2 (118255778).
* (S)-Malate <=> Pyruvate + CO2. (S)-Malate + NADP+ <=> Pyruvate + CO2 + NADPH + H+ (R00216, EC 1.1.1.40). Catalysed by malate dehydrogenase (oxaloacetate-decarboxylating)(NADP+): ME1 (118254361), ME3 (118260821).
* Sulfate <=> Adenylyl sulfate. ATP + Sulfate <=> Diphosphate + Adenylyl sulfate (R00529, EC 2.7.7.4). Catalysed by 3'-phosphoadenosine 5'-phosphosulfate synthase: PAPSS2 (118248935), PAPSS1 (118250614).
* Adenylyl sulfate <=> 3'-Phosphoadenylyl sulfate. ATP + Adenylyl sulfate <=> ADP + 3'-Phosphoadenylyl sulfate (R00509, EC 2.7.1.25). Catalysed by 3'-phosphoadenosine 5'-phosphosulfate synthase: PAPSS2, PAPSS1.
* 2,5-Dioxopentanoate <=> 2-Oxoglutarate. 2,5-Dioxopentanoate + NADP+ + H2O <=> 2-Oxoglutarate + NADPH + H+ (R00264, EC 1.2.1.3). Catalysed by aldehyde dehydrogenase (NAD+): 118255013, 118255053, 118255135, ALDH2.
* Phenylpyruvate <=> L-Phenylalanine. L-Phenylalanine + 2-Oxoglutarate <=> Phenylpyruvate + L-Glutamate (R00694, EC 2.6.1.1, 2.6.1.5). Catalysed by tyrosine aminotransferase: TAT; aspartate aminotransferase, cytoplasmic: GOT1; aspartate aminotransferase, mitochondrial: GOT2.
* Vitamin D3 <=> Calcidiol. Calcidiol + [Oxidized NADPH---hemoprotein reductase] + H2O <=> Vitamin D3 + [Reduced NADPH---hemoprotein reductase] + Oxygen (R03611, EC 1.14.14.24). Catalysed by vitamin D 25-hydroxylase: 118249771.
* alpha-D-Glucose 6-phosphate <=> D-Glucose 1-phosphate. D-Glucose 1-phosphate <=> alpha-D-Glucose 6-phosphate (R00959, EC 5.4.2.2). Catalysed by phosphoglucomutase: PGM1; phosphoglucomutase / phosphopentomutase: PGM2 (118252174).
* D-Mannose 6-phosphate <=> 3-Deoxy-D-glycero-D-galacto-non-2-ulopyranosonate 9-phosphate. Phosphoenolpyruvate + D-Mannose 6-phosphate + H2O <=> 3-Deoxy-D-glycero-D-galacto-non-2-ulopyranosonate 9-phosphate + Orthophosphate (R11439, EC 2.5.1.132). Catalysed by sialic acid synthase: NANS.
* 3-Deoxy-D-glycero-D-galacto-non-2-ulopyranosonate <=> CMP-3-deoxy-D-glycero-D-galacto-non-2-ulopyranosonate. CTP + 3-Deoxy-D-glycero-D-galacto-non-2-ulopyranosonate <=> Diphosphate + CMP-3-deoxy-D-glycero-D-galacto-non-2-ulopyranosonate (R11441, EC 2.7.7.92). Catalysed by N-acylneuraminate/3-deoxy-D-glycero-D-galacto-nononate cytidylyltransferase: CMAS.
* UDP-glucuronate <=> UDP-D-xylose. UDP-glucuronate <=> UDP-D-xylose + CO2 (R01384, EC 4.1.1.35). Catalysed by UDP-glucuronate decarboxylase: UXS1 (118253586).
* myo-Inositol <=> D-Glucuronate. myo-Inositol + Oxygen <=> D-Glucuronate + H2O (R01184, EC 1.13.99.1). Catalysed by inositol oxygenase: MIOX (118259645).
* N-Acetyl-D-glucosamine <=> N-Acetyl-D-glucosamine 6-phosphate. ATP + N-Acetyl-D-glucosamine <=> ADP + N-Acetyl-D-glucosamine 6-phosphate (R01201, EC 2.7.1.59). Catalysed by N-acetylglucosamine kinase: NAGK (118261098).
* L-Ornithine <=> Putrescine. L-Ornithine <=> Putrescine + CO2 (R00670, EC 4.1.1.17). Catalysed by ornithine decarboxylase: ODC1 (118246144).
* Lc3Cer <=> Paragloboside. UDP-D-galactose + Lc3Cer <=> UDP + Paragloboside (R05977, EC 2.4.1.275, 2.4.1.-). Catalysed by beta-1,4-galactosyltransferase 1: B4GALT1; beta-1,4-galactosyltransferase 2: B4GALT2; beta-1,4-galactosyltransferase 3: 118245197, B4GALT3; beta-1,4-galactosyltransferase 4: B4GALT4 (118245195).
* Hexadecanoic acid <=> Palmitoyl-CoA. ATP + Hexadecanoic acid + CoA <=> AMP + Palmitoyl-CoA + Diphosphate (R01280, EC 6.2.1.3). Catalysed by long-chain-fatty-acid---CoA ligase: ACSL4 (118245232), ACSL3 (118247069), ACSL5 (118248696), ACSL1 (118253474), ACSL6 (118254948); long-chain-fatty-acid---CoA ligase: ACSBG1 (118251674), ACSBG2 (118260544).
* Ubiquinone + NADH + H+ => Ubiquinol + NAD+. Ubiquinone + NADH + H+ + 4 H+ <=> Ubiquinol + NAD+ + 4 H+ (R11945, EC 7.1.1.2). Catalysed by NADH-ubiquinone oxidoreductase chain 1: ND1 (7996697); NADH-ubiquinone oxidoreductase chain 2: ND2 (7996698); NADH-ubiquinone oxidoreductase chain 3: ND3 (7996704); NADH-ubiquinone oxidoreductase chain 4: ND4 (7996706); NADH-ubiquinone oxidoreductase chain 4L: ND4L (7996705); NADH-ubiquinone oxidoreductase chain 5: ND5 (7996707); NADH-ubiquinone oxidoreductase chain 6: ND6 (7996708); NADH dehydrogenase (ubiquinone) Fe-S protein 1: NDUFS1 (118243117); NADH dehydrogenase (ubiquinone) Fe-S protein 2: NDUFS2 (118260497); NADH dehydrogenase (ubiquinone) Fe-S protein 3: NDUFS3 (118249871); NADH dehydrogenase (ubiquinone) Fe-S protein 7: NDUFS7 (118260851); NADH dehydrogenase (ubiquinone) Fe-S protein 8: NDUFS8 (118244712); NADH dehydrogenase (ubiquinone) flavoprotein 1: NDUFV1 (118244694); NADH dehydrogenase (ubiquinone) flavoprotein 2: NDUFV2 (118256815).
* Ubiquinone + Succinate <=> Ubiquinol + Fumarate (R13223, EC 1.3.5.1). Catalysed by succinate dehydrogenase (ubiquinone) flavoprotein subunit: SDHA; succinate dehydrogenase (ubiquinone) iron-sulfur subunit: SDHB.
* D-Ribose 5-phosphate <=> 5-Phospho-alpha-D-ribose 1-diphosphate. ATP + D-Ribose 5-phosphate <=> AMP + 5-Phospho-alpha-D-ribose 1-diphosphate (R01049, EC 2.7.6.1). Catalysed by ribose-phosphate pyrophosphokinase: PRPS1 (118245501), PRPS2 (118245694).
* (Glc)3 (GlcNAc)2 (Man)9 (PP-Dol)1 + Protein asparagine <=> Dolichyl diphosphate + (Glc)3 (GlcNAc)2 (Man)9 (Asn)1. Protein asparagine + G00008 <=> Dolichyl diphosphate + G00009 (R05976, EC 2.4.99.18). Catalysed by dolichyl-diphosphooligosaccharide---protein glycosyltransferase subunit 4: OST4 (118259048); dolichyl-diphosphooligosaccharide---protein glycosyltransferase: STT3B (118249577), STT3A (118252522); dolichyl-diphosphooligosaccharide---protein glycosyltransferase subunit 1 (ribophorin I): RPN1 (118248226); dolichyl-diphosphooligosaccharide---protein glycosyltransferase subunit 2 (ribophorin II): RPN2 (118248926); dolichyl-diphosphooligosaccharide---protein glycosyltransferase subunit DAD1/OST2: DAD1 (118258871); dolichyl-diphosphooligosaccharide---protein glycosyltransferase subunit DDOST/WBP1: DDOST (126913548).
* ADP + Orthophosphate <=> ATP + H2O. ATP + H2O <=> ADP + Orthophosphate (R00086, EC 3.6.1.15, 3.6.1.5, 3.6.1.-). Catalysed by adenosinetriphosphatase: ENTPD2 (118260729); apyrase: ENTPD1 (118244425), ENTPD3 (118249693), 118257064, 118257103, ENTPD8 (118257107); nucleoside-triphosphatase: NTPCR (118254832).
* Malonyl-[acyl-carrier protein] + Hexadecanoyl-[acp] <=> 3-Oxostearoyl-[acp]. Hexadecanoyl-[acp] + Malonyl-[acyl-carrier protein] <=> 3-Oxostearoyl-[acp] + Acyl-carrier protein + CO2 (R07762, EC 2.3.1.179, 2.3.1.199). Catalysed by 3-oxoacyl-[acyl-carrier-protein] synthase II: OXSM; elongation of very long chain fatty acids protein 6: ELOVL3 (118244045), ELOVL6 (118254644).
* Octanoyl-[acp] <=> Octanoic acid. Octanoyl-[acp] + H2O <=> Acyl-carrier protein + Octanoic acid (R08157, EC 3.1.2.21). Catalysed by medium-chain acyl-[acyl-carrier-protein] hydrolase: OLAH.
* Decanoyl-[acp] <=> Decanoic acid. Decanoyl-[acp] + H2O <=> Acyl-carrier protein + Decanoic acid (R08158, EC 3.1.2.21). Catalysed by medium-chain acyl-[acyl-carrier-protein] hydrolase: OLAH.
* Tetradecanoyl-[acp] <=> Tetradecanoic acid. Tetradecanoyl-[acp] + H2O <=> Acyl-carrier protein + Tetradecanoic acid (R08159, EC 3.1.2.14). Catalysed by fatty acid synthase, animal type: FASN.
* Hexadecanoyl-[acp] <=> Hexadecanoic acid. Hexadecanoyl-[acp] + H2O <=> Acyl-carrier protein + Hexadecanoic acid (R01706, EC 2.3.1.85). Catalysed by fatty acid synthase, animal type: FASN.
* Hexadecanoic acid <=> Palmitoyl-CoA. Palmitoyl-CoA + H2O <=> CoA + Hexadecanoic acid (R01274, EC 3.1.2.2, 3.1.2.22). Catalysed by acyl-coenzyme A thioesterase 1/2/4: 118244259, 118244561, 118244562, 118244828; palmitoyl-protein thioesterase: PPT1 (118255633); acyl-coenzyme A thioesterase 7: ACOT7 (118253279).
* Palmitoyl-CoA + Retinol <=> CoA + Retinyl palmitate (R02367, EC 2.3.1.76). Catalysed by diacylglycerol O-acyltransferase 1: DGAT1.
* Links Retinyl palmitate and Hexadecanoic acid + Retinol. Retinyl palmitate + H2O <=> Retinol + Hexadecanoic acid (R02368, EC 3.1.1.-). Catalysed by patatin-like phospholipase domain-containing protein 4: PNPLA4 (118245791).
* Retinol <=> Retinal. Retinol + NAD+ <=> Retinal + NADH + H+ (R02124, EC 1.1.1.1, 1.1.1.105). Catalysed by S-(hydroxymethyl)glutathione dehydrogenase / alcohol dehydrogenase: 118250534; retinol dehydrogenase / 3alpha-hydroxysteroid dehydrogenase: 118261713; alcohol dehydrogenase 1/7: 118243545, 118245725, 118259454, 118261538; all-trans-retinol dehydrogenase (NAD+): 118251204; dehydrogenase/reductase SDR family member 7C: DHRS7C (118255609).
* Retinal <=> beta-Carotene. beta-Carotene + Oxygen <=> 2 Retinal (R00032, EC 1.13.11.63). Catalysed by beta-carotene 15,15'-dioxygenase: BCO1 (118246268).
* Retinal <=> Retinoate. Retinal + NAD+ + H2O <=> Retinoate + NADH + H+ (R02123, EC 1.2.1.36). Catalysed by retinal dehydrogenase: ALDH1A2 (118251628), ALDH1A3 (118251940), ALDH1A1 (118253778).
* Retinoate <=> all-trans-4-Hydroxyretinoic acid. Retinoate + [Reduced NADPH---hemoprotein reductase] + Oxygen <=> all-trans-4-Hydroxyretinoic acid + [Oxidized NADPH---hemoprotein reductase] + H2O (R08392, EC 1.14.14.1, 1.14.14.-). Catalysed by cytochrome P450 family 2 subfamily C: 118243351, 118255579; cytochrome P450 family 3 subfamily A: 118249116, 118249123; cytochrome P450 family 26 subfamily A: 118245004; cytochrome P450 family 26 subfamily B: 118248417; cytochrome P450 family 26 subfamily C: 118244972.
* Retinal <=> Retinoate. Retinal + Oxygen + H2O <=> Retinoate + Hydrogen peroxide (R02125, EC 1.2.3.1). Catalysed by aldehyde oxidase: AOX1 (118260962).
* Links Retinol and Retinyl ester. Acyl-CoA + Retinol <=> CoA + Retinyl ester (R02366, EC 2.3.1.76). Catalysed by diacylglycerol O-acyltransferase 1: DGAT1.
* Links Retinyl ester and 11-cis-Retinol. Retinyl ester + H2O <=> 11-cis-Retinol + Fatty acid (R08388, EC 3.1.1.64). Catalysed by retinoid isomerohydrolase / lutein isomerase: RPE65 (118256942).
* 11-cis-Retinol <=> 11-cis-Retinyl palmitate. Palmitoyl-CoA + 11-cis-Retinol <=> CoA + 11-cis-Retinyl palmitate (R08381, EC 2.3.1.76). Catalysed by diacylglycerol O-acyltransferase 1: DGAT1.
* 11-cis-Retinol <=> 11-cis-Retinyl palmitate. Palmitoylphosphatidylcholine + 11-cis-Retinol <=> 11-cis-Retinyl palmitate + 2-Acyl-sn-glycero-3-phosphocholine (R08389, EC 2.3.1.135). Catalysed by phosphatidylcholine-retinol O-acyltransferase: LRAT (118249132).
* Retinol <=> Retinal. Retinol + NADP+ <=> Retinal + NADPH + H+ (R08379, EC 1.1.1.300, 1.1.1.-). Catalysed by short-chain dehydrogenase/reductase 3: DHRS3 (118253419); retinol dehydrogenase 10: RDH10 (118256313); retinol dehydrogenase 12: 118244794.
* Links Retinol and Retinyl ester. Phosphatidylcholine + Retinol <=> 2-Acyl-sn-glycero-3-phosphocholine + Retinyl ester (R08387, EC 2.3.1.135). Catalysed by phosphatidylcholine-retinol O-acyltransferase: LRAT.
* CoA <=> Acyl-carrier protein. CoA + Apo-[acyl-carrier protein] <=> Adenosine 3',5'-bisphosphate + Acyl-carrier protein (R01625, EC 2.7.8.-). Catalysed by 4'-phosphopantetheinyl transferase: AASDHPPT (118245917).
* Pantetheine 4'-phosphate <=> Dephospho-CoA. Dephospho-CoA + H2O <=> Pantetheine 4'-phosphate + AMP (R03036, EC 3.6.1.9). Catalysed by ectonucleotide pyrophosphatase/phosphodiesterase family member 1/3: ENPP3 (118243917), ENPP1 (118244003).
* Acetyl-CoA <=> Malonyl-CoA. Malonyl-CoA <=> Acetyl-CoA + CO2 (R00233, EC 4.1.1.9). Catalysed by malonyl-CoA decarboxylase: MLYCD (118246449).
* Malonyl-CoA <=> Very-long-chain 3-oxoacyl-CoA. Very-long-chain acyl-CoA + Malonyl-CoA <=> Very-long-chain 3-oxoacyl-CoA + CO2 + CoA (R10825, EC 2.3.1.199). Catalysed by elongation of very long chain fatty acids protein 6: ELOVL3, ELOVL6; elongation of very long chain fatty acids protein 2: ELOVL2 (118254766); elongation of very long chain fatty acids protein 5: ELOVL5 (118246224); elongation of very long chain fatty acids protein 1: ELOVL1 (118243712); elongation of very long chain fatty acids protein 4: 118247729, ELOVL4 (118254364); elongation of very long chain fatty acids protein 7: ELOVL7 (118251507).
* Acetoacetyl-CoA <=> Acetoacetate. Succinyl-CoA + Acetoacetate <=> Succinate + Acetoacetyl-CoA (R00410, EC 2.8.3.5). Catalysed by 3-oxoacid CoA-transferase: OXCT1 (118257776).
* Acetoacetyl-CoA <=> Acetoacetate. ATP + Acetoacetate + CoA <=> AMP + Diphosphate + Acetoacetyl-CoA (R01357, EC 6.2.1.16). Catalysed by acetoacetyl-CoA synthetase: AACS (118257265).
* Cholesterol <=> Cholesterol sulfate. Cholesterol + Sulfate <=> Cholesterol sulfate + H2O (R08941, EC 3.1.6.2). Catalysed by steryl-sulfatase: STS (118245687).
* Cholesterol <=> Cholesterol sulfate. Cholesterol + 3'-Phosphoadenylyl sulfate <=> Cholesterol sulfate + Adenosine 3',5'-bisphosphate (R08977, EC 2.8.2.2). Catalysed by alcohol sulfotransferase: 118259879.
* Cholesterol <=> 7-Dehydrocholesterol. Cholesterol + Oxygen + NADH + H+ <=> 7-Dehydrocholesterol + NAD+ + 2 H2O (R11007, EC 1.14.19.21). Catalysed by cholesterol 7-desaturase: 118257067.
* Cholesterol <=> 7-Dehydrocholesterol. Cholesterol + Oxygen + NADPH + H+ <=> 7-Dehydrocholesterol + NADP+ + 2 H2O (R11008, EC 1.14.19.21). Catalysed by cholesterol 7-desaturase: 118257067.
* 3alpha,7alpha-Dihydroxy-5beta-cholestane <=> 3alpha,7alpha,12alpha-Trihydroxy-5beta-cholestane. 3alpha,7alpha-Dihydroxy-5beta-cholestane + [Reduced NADPH---hemoprotein reductase] + Oxygen <=> 3alpha,7alpha,12alpha-Trihydroxy-5beta-cholestane + [Oxidized NADPH---hemoprotein reductase] + H2O (R07204, EC 1.14.14.139). Catalysed by sterol 12-alpha-hydroxylase: 118251836.
* Episterol <=> 5,7,24(28)-Ergostatrienol. Episterol + 2 Ferrocytochrome b5 + Oxygen + 2 H+ <=> 5,7,24(28)-Ergostatrienol + 2 Ferricytochrome b5 + 2 H2O (R07505). Catalysed by Delta7-sterol 5-desaturase: SC5D.
* 24-Methylenecholesterol <=> 24-epi-Campesterol. 24-Methylenecholesterol + NADPH + H+ <=> 24-epi-Campesterol + NADP+ (R11096, EC 1.3.1.-). Catalysed by Delta24-sterol reductase: DHCR24.
* beta-Alanine <=> beta-Alanyl-L-lysine. ATP + L-Lysine + beta-Alanine <=> ADP + Orthophosphate + beta-Alanyl-L-lysine (R00910, EC 6.3.2.11). Catalysed by carnosine synthase: CARNS1 (118244760).
* beta-Alanine <=> Carnosine. ATP + L-Histidine + beta-Alanine <=> ADP + Orthophosphate + Carnosine (R01164, EC 6.3.2.11). Catalysed by carnosine synthase: CARNS1.
* Carnosine <=> beta-Alanyl-N(pi)-methyl-L-histidine. S-Adenosyl-L-methionine + Carnosine <=> S-Adenosyl-L-homocysteine + beta-Alanyl-N(pi)-methyl-L-histidine (R02144, EC 2.1.1.22). Catalysed by carnosine N-methyltransferase: CARNMT1 (118253789); carnosine N-methyltransferase: 118252637.
* beta-Alanine <=> Carnosine. Carnosine + H2O <=> beta-Alanine + L-Histidine (R01166, EC 3.4.13.18, 3.4.13.20). Catalysed by beta-Ala-His dipeptidase: CNDP1 (118249976); cytosolic nonspecific dipeptidase: CNDP2 (118249970).
* beta-Alanine + N(pi)-Methyl-L-histidine <=> beta-Alanyl-N(pi)-methyl-L-histidine. ATP + N(pi)-Methyl-L-histidine + beta-Alanine <=> ADP + Orthophosphate + beta-Alanyl-N(pi)-methyl-L-histidine (R03286, EC 6.3.2.11). Catalysed by carnosine synthase: CARNS1.
* beta-Alanine + N(pi)-Methyl-L-histidine <=> beta-Alanyl-N(pi)-methyl-L-histidine. beta-Alanyl-N(pi)-methyl-L-histidine + H2O <=> beta-Alanine + N(pi)-Methyl-L-histidine (R03288, EC 3.4.13.20). Catalysed by beta-Ala-His dipeptidase: CNDP1.
* 3-Oxopropanoate <=> beta-Alanine. beta-Alanine + 2-Oxoglutarate <=> 3-Oxopropanoate + L-Glutamate (R00908, EC 2.6.1.19). Catalysed by 4-aminobutyrate aminotransferase / (S)-3-amino-2-methylpropionate transaminase: ABAT.
* Propanoyl-CoA <=> (S)-Methylmalonyl-CoA. (S)-Methylmalonyl-CoA <=> Propanoyl-CoA + CO2 (R00923, EC 4.1.1.-). Catalysed by ethylmalonyl-CoA/methylmalonyl-CoA decarboxylase: ECHDC1 (118243952).
* Methylmalonate <=> (R)-Methylmalonyl-CoA. Methylmalonate + CoA + ATP <=> (R)-Methylmalonyl-CoA + AMP + Diphosphate (R03383, EC 6.2.1.-). Catalysed by malonyl-CoA/methylmalonyl-CoA synthetase: ACSF3 (118257886).
* Propanoyl-CoA <=> 2-Methylacetoacetyl-CoA. Propanoyl-CoA + Acetyl-CoA <=> CoA + 2-Methylacetoacetyl-CoA (R00927, EC 2.3.1.16). Catalysed by acetyl-CoA acyltransferase 2: ACAA2; acetyl-CoA acyltransferase: HADHB; acetyl-CoA acyltransferase 1: ACAA1.
* Propanoyl-CoA <=> Enzyme N6-(S-propyldihydrolipoyl)lysine. Propanoyl-CoA + Enzyme N6-(dihydrolipoyl)lysine <=> CoA + Enzyme N6-(S-propyldihydrolipoyl)lysine (R10998, EC 2.3.1.168). Catalysed by 2-oxoisovalerate dehydrogenase E2 component (dihydrolipoyl transacylase): DBT.
* 2,5-Dichloro-4-oxohex-2-enedioate <=> 2,5-Dichloro-carboxymethylenebut-2-en-4-olide. 2,5-Dichloro-carboxymethylenebut-2-en-4-olide + H2O <=> 2,5-Dichloro-4-oxohex-2-enedioate (R06835, EC 3.1.1.45). Catalysed by carboxymethylenebutenolidase: 118251050, 118251052, 118251053.
* L-Glutamate <=> L-Glutamine. L-Glutamine + H2O <=> L-Glutamate + Ammonia (R00256, EC 3.5.1.2, 6.3.5.5). Catalysed by glutaminase: GLS (118261569); carbamoyl-phosphate synthase / aspartate carbamoyltransferase / dihydroorotase: CAD.
* 2-Oxoglutaramate <=> 2-Oxoglutarate. 2-Oxoglutaramate + H2O <=> 2-Oxoglutarate + Ammonia (R00269, EC 3.5.1.3). Catalysed by omega-amidase: NIT2 (118245100).
* 2-Oxoglutarate <=> L-Glutamate. L-Glutamate + NAD+ + H2O <=> 2-Oxoglutarate + Ammonia + NADH + H+ (R00243, EC 1.4.1.3). Catalysed by glutamate dehydrogenase (NAD(P)+): GLUD1, 118254457.
* Glycine + 2-Oxoglutarate <=> Glyoxylate + L-Glutamate. Glycine + H2O + Oxygen <=> Glyoxylate + Ammonia + Hydrogen peroxide (R00366, EC 1.4.3.3). Catalysed by D-amino-acid oxidase: DAO (118257616).
* Glyoxylate <=> Glycolate. Glycolate + NADP+ <=> Glyoxylate + NADPH + H+ (R00465, EC 1.1.1.79). Catalysed by glyoxylate/hydroxypyruvate reductase: GRHPR.
* Glyoxylate <=> (4R)-4-Hydroxy-2-oxoglutarate. (4R)-4-Hydroxy-2-oxoglutarate <=> Pyruvate + Glyoxylate (R00471, EC 4.1.3.16). Catalysed by 4-hydroxy-2-oxoglutarate aldolase: HOGA1 (118245260).
* (4R)-4-Hydroxy-2-oxoglutarate <=> L-erythro-4-Hydroxyglutamate. L-erythro-4-Hydroxyglutamate + 2-Oxoglutarate <=> (4R)-4-Hydroxy-2-oxoglutarate + L-Glutamate (R05052, EC 2.6.1.1). Catalysed by aspartate aminotransferase, cytoplasmic: GOT1; aspartate aminotransferase, mitochondrial: GOT2.
* L-Serine + Glyoxylate <=> Glycine + Hydroxypyruvate. L-Serine + Pyruvate <=> Hydroxypyruvate + L-Alanine (R00585, EC 2.6.1.51). Catalysed by alanine-glyoxylate transaminase / serine-glyoxylate transaminase / serine-pyruvate transaminase: AGXT.
* Pyridoxine <=> Pyridoxine phosphate. ATP + Pyridoxine <=> ADP + Pyridoxine phosphate (R01909, EC 2.7.1.35). Catalysed by pyridoxine kinase: PDXK (118247758).
* Pyridoxine <=> Pyridoxine phosphate. Pyridoxine + Orthophosphate <=> Pyridoxine phosphate + H2O (R01911, EC 3.1.3.74). Catalysed by pyridoxal phosphatase: PDXP (118250688); pyridoxal phosphate phosphatase PHOSPHO2: PHOSPHO2 (118243120).
* Hydroxypyruvate <=> 2-Hydroxy-3-oxopropanoate (R01394, EC 5.3.1.22). Catalysed by hydroxypyruvate isomerase: HYI (118243583).
* Glycine <=> L-2-Amino-3-oxobutanoic acid. Acetyl-CoA + Glycine <=> CoA + L-2-Amino-3-oxobutanoic acid (R00371, EC 2.3.1.29). Catalysed by glycine C-acetyltransferase: GCAT (118250693).
* Glycine <=> L-Threonine. L-Threonine <=> Glycine + Acetaldehyde (R00751, EC 4.1.2.48). Catalysed by threonine aldolase: 118259261.
* L-Threonine <=> L-2-Amino-3-oxobutanoic acid. L-Threonine + NAD+ <=> L-2-Amino-3-oxobutanoic acid + NADH + H+ (R01465, EC 1.1.1.103). Catalysed by threonine 3-dehydrogenase: 118256589.
* L-Aspartate <=> N-Acetyl-L-aspartate. Acetyl-CoA + L-Aspartate <=> CoA + N-Acetyl-L-aspartate (R00487, EC 2.3.1.17). Catalysed by aspartate N-acetyltransferase: ASPNAT (118248330).
* L-Aspartate <=> N-Acetyl-L-aspartate. N-Acetyl-L-aspartate + H2O <=> Acetate + L-Aspartate (R00488, EC 3.5.1.15). Catalysed by aspartoacylase: ASPA (118255045).
* D-Aspartate <=> Oxaloacetate. D-Aspartate + H2O + Oxygen <=> Oxaloacetate + Ammonia + Hydrogen peroxide (R00359, EC 1.4.3.1). Catalysed by D-aspartate oxidase: DDO (118257153).
* Acetate <=> Acetyl-CoA. Acetyl-CoA + H2O <=> CoA + Acetate (R00227, EC 3.1.2.1). Catalysed by acetyl-CoA hydrolase: ACOT12 (118258651).
* Acetate <=> Acetyl adenylate. ATP + Acetate <=> Diphosphate + Acetyl adenylate (R00316, EC 6.2.1.1). Catalysed by acetyl-CoA synthetase: ACSS2, ACSS1.
* Acetyl adenylate <=> Acetyl-CoA. Acetyl adenylate + CoA <=> AMP + Acetyl-CoA (R00236, EC 6.2.1.1). Catalysed by acetyl-CoA synthetase: ACSS2, ACSS1.
* Acetaldehyde <=> Acetate. Acetaldehyde + NAD+ + H2O <=> Acetate + NADH + H+ (R00710, EC 1.2.1.3). Catalysed by aldehyde dehydrogenase (NAD+): 118255013, 118255053, 118255135, ALDH2; aldehyde dehydrogenase family 9 member A1: ALDH9A1; aldehyde dehydrogenase family 7 member A1: ALDH7A1.
* Acetaldehyde <=> Acetate. Acetaldehyde + NADP+ + H2O <=> Acetate + NADPH + H+ (R00711, EC 1.2.1.5). Catalysed by aldehyde dehydrogenase (NAD(P)+): 118244692, 118244693.
* Pyruvate <=> (R)-Lactate. (R)-Lactate + 2 Ferricytochrome c <=> Pyruvate + 2 Ferrocytochrome c + 2 H+ (R00197, EC 1.1.2.4). Catalysed by D-lactate dehydrogenase (cytochrome): LDHD (118246550).
* Acetyl phosphate <=> Acetate. Acetyl phosphate + H2O <=> Acetate + Orthophosphate (R00317, EC 3.6.1.7). Catalysed by acylphosphatase: ACYP1 (118244283), ACYP2 (118257440).
* Pyruvate <=> Acetyl-CoA. Pyruvate + CoA + NAD+ <=> Acetyl-CoA + CO2 + NADH + H+ (R00209, EC 1.2.1.104). Catalysed by pyruvate dehydrogenase E1 component subunit alpha: PDHA1 (118245700); pyruvate dehydrogenase E1 component subunit beta: PDHB (118248177); dihydrolipoyl dehydrogenase: DLD; pyruvate dehydrogenase E2 component (dihydrolipoyllysine-residue acetyltransferase): DLAT (118252391).
* Pyruvate <=> (S)-Lactate. (S)-Lactate + NAD+ <=> Pyruvate + NADH + H+ (R00703, EC 1.1.1.27). Catalysed by L-lactate dehydrogenase: LDHA (118244407), LDHB (118245133).
* Pyruvate <=> L-Cysteine. L-Cysteine + H2O <=> Hydrogen sulfide + Pyruvate + Ammonia (R00782, EC 4.4.1.1, 4.4.1.13). Catalysed by kynurenine---oxoglutarate transaminase / cysteine-S-conjugate beta-lyase / glutamine---phenylpyruvate transaminase: KYAT3, KYAT1; cystathionine gamma-lyase: CTH.
* L-Cystine <=> Thiocysteine. L-Cystine + H2O <=> Pyruvate + Ammonia + Thiocysteine (R02408, EC 4.4.1.1, 4.4.1.13). Catalysed by kynurenine---oxoglutarate transaminase / cysteine-S-conjugate beta-lyase / glutamine---phenylpyruvate transaminase: KYAT3, KYAT1; cystathionine gamma-lyase: CTH.
* L-Cysteate <=> 3-Sulfopyruvate. L-Cysteate + 2-Oxoglutarate <=> 3-Sulfopyruvate + L-Glutamate (R02433, EC 2.6.1.1). Catalysed by aspartate aminotransferase, cytoplasmic: GOT1; aspartate aminotransferase, mitochondrial: GOT2.
* Pyruvate <=> Mercaptopyruvate. Mercaptopyruvate + Thioredoxin <=> Hydrogen sulfide + Pyruvate + Thioredoxin disulfide (R03105, EC 2.8.1.2). Catalysed by thiosulfate/3-mercaptopyruvate sulfurtransferase: MPST (118250689), TST (118250690).
* Mercaptopyruvate <=> L-Cysteine. L-Cysteine + 2-Oxoglutarate <=> Mercaptopyruvate + L-Glutamate (R00895, EC 2.6.1.3). Catalysed by cysteine transaminase: CISD1 (118243693).
* 3-Sulfinylpyruvate <=> 3-Sulfino-L-alanine. 3-Sulfino-L-alanine + 2-Oxoglutarate <=> 3-Sulfinylpyruvate + L-Glutamate (R02619, EC 2.6.1.1). Catalysed by aspartate aminotransferase, cytoplasmic: GOT1; aspartate aminotransferase, mitochondrial: GOT2.
* 3-Sulfino-L-alanine <=> L-Cysteine. L-Cysteine + Oxygen <=> 3-Sulfino-L-alanine (R00893, EC 1.13.11.20). Catalysed by cysteine dioxygenase: CDO1 (118259477).
* L-Cysteine + [Enzyme]-cysteine <=> [Enzyme]-S-sulfanylcysteine. [Enzyme]-cysteine + L-Cysteine <=> [Enzyme]-S-sulfanylcysteine + L-Alanine (R07460, EC 2.8.1.7). Catalysed by cysteine desulfurase: NFS1 (118248859).
* 3-Sulfino-L-alanine <=> Hypotaurine. 3-Sulfino-L-alanine <=> Hypotaurine + CO2 (R02466, EC 4.1.1.15, 4.1.1.29). Catalysed by glutamate decarboxylase: GAD2, GAD1; sulfinoalanine decarboxylase / aspartate 1-decarboxylase: GADL1.
* Taurine <=> L-Cysteate. L-Cysteate <=> Taurine + CO2 (R01682, EC 4.1.1.15, 4.1.1.29). Catalysed by glutamate decarboxylase: GAD2, GAD1; sulfinoalanine decarboxylase / aspartate 1-decarboxylase: GADL1.
* Hypotaurine <=> Taurine. Hypotaurine + NADPH + H+ + Oxygen <=> Taurine + NADP+ + H2O (R12959, EC 1.8.1.-). Catalysed by dimethylaniline monooxygenase (N-oxide forming) / hypotaurine monooxygenase: 118243315, 118243349, 118243350, 118243459.
* Mercaptopyruvate <=> L-Cysteine. L-Cysteine + 2-Oxoglutarate <=> Mercaptopyruvate + Glutamate (R00896, EC 2.6.1.1). Catalysed by aspartate aminotransferase, cytoplasmic: GOT1; aspartate aminotransferase, mitochondrial: GOT2.
* Phosphoenolpyruvate <=> Pyruvate. Nucleoside triphosphate + Pyruvate <=> NDP + Phosphoenolpyruvate (R02320, EC 2.7.1.40). Catalysed by pyruvate kinase: PKM.
* Oxaloacetate <=> L-Aspartate. L-Aspartate + H2O + Oxygen <=> Oxaloacetate + Ammonia + Hydrogen peroxide (R00357, EC 1.4.3.2). Catalysed by L-amino-acid oxidase: IL4I1.
* 2-Oxoglutarate <=> Succinyl-CoA. 2-Oxoglutarate + CoA + NAD+ <=> Succinyl-CoA + CO2 + NADH + H+ (R08549, EC 1.2.1.105). Catalysed by 2-oxoglutarate dehydrogenase E1 component: OGDHL, OGDH; dihydrolipoyl dehydrogenase: DLD; 2-oxoglutarate dehydrogenase E2 component (dihydrolipoamide succinyltransferase): DLST.
* D-Glutamate <=> D-Glutamine. D-Glutamine + H2O <=> D-Glutamate + Ammonia (R01579, EC 3.5.1.2). Catalysed by glutaminase: GLS.
* D-Glutamate <=> 5-Oxo-D-proline. D-Glutamate <=> 5-Oxo-D-proline + H2O (R01583, EC 4.2.1.48). Catalysed by D-glutamate cyclase: DGLUCY (118244812).
* trans,trans-Farnesyl diphosphate <=> Squalene. 2 trans,trans-Farnesyl diphosphate + NADPH + H+ <=> Squalene + 2 Diphosphate + NADP+ (R06223, EC 2.5.1.21). Catalysed by farnesyl-diphosphate farnesyltransferase: FDFT1, 126913720.
* Lanosterol <=> 4,4-Dimethyl-5alpha-cholesta-8,14,24-trien-3beta-ol. Lanosterol + 6 Reduced ferredoxin + 6 H+ + 3 Oxygen <=> 4,4-Dimethyl-5alpha-cholesta-8,14,24-trien-3beta-ol + Formate + 6 Oxidized ferredoxin + 4 H2O (R12323, EC 1.14.15.36). Catalysed by sterol 14alpha-demethylase: 118247423.
* Desmosterol <=> Cholesterol. Cholesterol + NADP+ <=> Desmosterol + H+ + NADPH (R01457, EC 1.3.1.72). Catalysed by Delta24-sterol reductase: DHCR24.
* 7-Dehydrodesmosterol <=> 7-Dehydrocholesterol. 7-Dehydrodesmosterol + NADPH + H+ <=> 7-Dehydrocholesterol + NADP+ (R07507, EC 1.3.1.72). Catalysed by Delta24-sterol reductase: DHCR24.
* Lathosterol <=> 5alpha-Cholesta-7,24-dien-3beta-ol. Lathosterol + NADP+ <=> 5alpha-Cholesta-7,24-dien-3beta-ol + NADPH + H+ (R05703, EC 1.3.1.72). Catalysed by Delta24-sterol reductase: DHCR24.
* 2-Methylpropanoyl-CoA <=> 2-Methylprop-2-enoyl-CoA. 2-Methylpropanoyl-CoA + Acceptor <=> 2-Methylprop-2-enoyl-CoA + Reduced acceptor (R02661, EC 1.3.8.1, 1.3.8.5, 1.3.8.7, 1.3.99.-). Catalysed by butyryl-CoA dehydrogenase: ACADS; acyl-CoA dehydrogenase: ACADM; short-chain 2-methylacyl-CoA dehydrogenase: ACADSB; isobutyryl-CoA dehydrogenase: ACAD8 (118252420).
* 2-Methylprop-2-enoyl-CoA <=> (S)-3-Hydroxyisobutyryl-CoA. 2-Methylprop-2-enoyl-CoA + H2O <=> (S)-3-Hydroxyisobutyryl-CoA (R04224, EC 4.2.1.17). Catalysed by enoyl-CoA hydratase: ECHS1; enoyl-CoA hydratase / 3-hydroxyacyl-CoA dehydrogenase / 3,2-trans-enoyl-CoA isomerase: EHHADH; enoyl-CoA hydratase / long-chain 3-hydroxyacyl-CoA dehydrogenase: HADHA.
* (S)-3-Hydroxyisobutyryl-CoA <=> (S)-3-Hydroxyisobutyrate. (S)-3-Hydroxyisobutyryl-CoA + H2O <=> CoA + (S)-3-Hydroxyisobutyrate (R05064, EC 3.1.2.4). Catalysed by 3-hydroxyisobutyryl-CoA hydrolase: HIBCH.
* (S)-3-Hydroxyisobutyrate <=> (S)-Methylmalonate semialdehyde. (S)-3-Hydroxyisobutyrate + NAD+ <=> (S)-Methylmalonate semialdehyde + NADH + H+ (R05066, EC 1.1.1.31). Catalysed by 3-hydroxyisobutyrate dehydrogenase: HIBADH (118252760).
